AGORA 1.03 Staphylococcus pettenkoferi VCU012, a genome-scale metabolic model of Staphylococcus pettenkoferi VCU012: subsystems with one or two reactions

Polycyclic aromatic hydrocarbon degradation
1. Salicylate hydroxylase (EC 1.14.13.1) (1H2NPTH)
   1-Hydroxy-2-naphthoate + 2 H+ + NADH + O2 <-> 1,2-Naphthalenediol + CO2 + H2O + NAD+  (cytosol)
   Genes: g.28242.CDS.40
2. salicylate,NADH:oxygen oxidoreductase (1-hydroxylating, decarboxylating) (SALCACD)
   H+ + NADH + O2 + Salicylic acid, o-Hydroxybenzoic acid <-> Catechol + CO2 + H2O + NAD+  (cytosol)
   Genes: g.28242.CDS.40

Benzoate degradation
1. 4-oxalocrotonate tautomerase (2HMCOXT)
   2-Hydroxymuconate <-> 4-Oxalocrotonate  (cytosol)
   Genes: g.28242.CDS.1259
2. 4-carboxymuconolactone decarboxylase (CMLDC), EC 4.1.1.44
   2-Carboxy-2,5-dihydro-5-oxofuran-2-acetate + H+ -> 5-Oxo-4,5-dihydrofuran-2-acetate + CO2  (cytosol)
   Genes: g.28242.CDS.923

Methane metabolism
1. 6-phospho-3-hexuloisomerase (6P3HXI)
   D-arabino-6-Phospho-hex-3-ulose <-> D-Fructose 6-phosphate  (cytosol)
   Genes: g.28242.CDS.1405 or g.28242.CDS.1101

tRNA Charging
1. glutamyl-tRNA reductase (GLUTRR), EC 1.2.1.70
   L-Glutamyl-tRNA(Glu) + H+ + NADPH -> L-Glutamate 1-semialdehyde + NADP+ + tRNA (Glu)  (cytosol)
   Genes: g.28242.CDS.334
2. Glutamyl-tRNA synthetase (GLUTRS), EC 6.1.1, 6.1.1.17, 6.1.1.24
   ATP + L-glutamate(1-) + tRNA (Glu) -> AMP + L-Glutamyl-tRNA(Glu) + Diphosphate  (cytosol)
   Genes: g.28242.CDS.549

Miscellaneous
1. Carboxylic Acid Dissociation (H2CO3D)
   CO2 + H2O <-> H+ + Bicarbonate  (cytosol)
   Genes: g.28242.CDS.2143
2. Peroxidase (Multiple Substrates) (PRDX), EC 1.11.1.21, 1.11.1.6, 1.11.1.7
   Hydrogen peroxide + methanol -> formaldehyde + 2 H2O  (cytosol)
   Genes: g.28242.CDS.1778 or g.28242.CDS.1176

Lipopolysaccharide biosynthesis
1. 3-deoxy-manno-octulosonate cytidylyltransferase (KDOCT2), EC 2.7.7.38
   CTP + 3-Deoxy-D-manno-2-octulosonate -> CMP-3-deoxy-D-manno-octulosonate + Diphosphate  (cytosol)
   Genes: g.28242.CDS.1209

Taurine and hypotaurine metabolism
1. 3-Sulfoalanine Carboxy-Lyase (LCYSTCBOXL), EC 4.1.1.15, 4.1.1.29
   L-cysteate(1-) + H+ -> CO2 + Taurine  (cytosol)
   Genes: g.28242.CDS.2032

Plant polysaccharide degradation
1. raffinose hydrolyzing enzyme (RAFH), EC 3.2.1.26
   H2O + Raffinose -> D-Fructose + Melibiose  (cytosol)
   Genes: g.28242.CDS.3 or g.28242.CDS.557

Vitamin A metabolism
1. Retinol Dehydrogenase (All-Trans) (RDH1), EC 1.1.1.1, 1.1.1.105
   NAD+ + All-trans-Retinol <-> H+ + NADH + All-trans-Retinal  (cytosol)
   Genes: g.28242.CDS.264 or g.28242.CDS.1674

Lipoate metabolism
1. RE1944 (RE1944C), EC 2.7.7.63, 6.3.1.20
   ATP + Lipoate <-> lipoyl-AMP(1-) + Diphosphate  (cytosol)
   Genes: g.28242.CDS.1545

Others
1. Peptide-methionine thioredoxin-disulfide S-oxidoreductase (TRDOXOX)
   H2O + Peptide-L-methionine + Oxidized thioredoxin <-> Peptide-L-methionine (R)-S-oxide + Reduced thioredoxin  (cytosol)
   Genes: g.28242.CDS.563

Bile acid synthesis
1. Alcohol Dehydrogenase Bile Acid Biosynthesis (r0739)
   NAD+ + 5beta-cholestane-3alpha,7alpha,26-triol <-> H+ + NADH + 3alpha,7alpha-dihydroxy-5beta-cholestan-26-al  (cytosol)
   Genes: g.28242.CDS.264 or g.28242.CDS.1674